# Cardiolipin Biosynthesis CL(18:0/16:1(9Z)/22:6(4Z,7Z,10Z,13Z,16Z,19Z)/18:1(9Z)) (SMP0212337)

Organism: Homo sapiens
Category: Metabolite Pathway / Metabolic

## Summary
Cardiolipin (CL) is an important component of the inner mitochondrial membrane where it constitutes about 20% of the total lipid composition. It is essential for the optimal function of numerous enzymes that are involved in mitochondrial energy metabolism (Wikipedia). Cardiolipin biosynthesis occurs mainly in the mitochondria, but there also exists an alternative synthesis route for CDP-diacylglycerol that takes place in the endoplasmic reticulum. This second route may supplement this pathway. All membrane-localized enzymes are coloured dark green in the image. First, dihydroxyacetone phosphate (or glycerone phosphate) from glycolysis is used by the cytosolic enzyme glycerol-3-phosphate dehydrogenase [NAD(+)] to synthesize sn-glycerol 3-phosphate. Second, the mitochondrial outer membrane enzyme glycerol-3-phosphate acyltransferase esterifies an acyl-group to the sn-1 position of sn-glycerol 3-phosphate to form 1-acyl-sn-glycerol 3-phosphate (lysophosphatidic acid or LPA). Third, the enzyme 1-acyl-sn-glycerol-3-phosphate acyltransferase converts LPA into phosphatidic acid (PA or 1,2-diacyl-sn-glycerol 3-phosphate) by esterifying an acyl-group to the sn-2 position of the glycerol backbone. PA is then transferred to the inner mitochondrial membrane to continue cardiolipin synthesis. Fourth, magnesium-dependent phosphatidate cytidylyltransferase catalyzes the conversion of PA into CDP-diacylglycerol. Fifth, CDP-diacylglycerol--glycerol-3-phosphate 3-phosphatidyltransferase synthesizes phosphatidylglycerophosphate (PGP). Sixth, phosphatidylglycerophosphatase and protein-tyrosine phosphatase dephosphorylates PGP to form phosphatidylglycerol (PG). Last, cardiolipin synthase catalyzes the synthesis of cardiolipin by transferring a phosphatidyl group from a second CDP-diacylglycerol to PG. It requires a divalent metal cation cofactor.

## Reactions among these elements
1. Dihydroxyacetone phosphate + NADH => Glycerol 3-phosphate + NAD; enzyme: Glycerol-3-phosphate dehydrogenase [NAD(+)], cytoplasmic (GPD1)
2. LysoPA(18:0/0:0) + Palmitoleyl-CoA => PA(18:0/16:1(9Z)) + Coenzyme A; enzyme: 1-Acyl-sn-glycerol-3-phosphate acyltransferase epsilon (AGPAT5)
3. Cytidine triphosphate + PA(18:0/16:1(9Z)) => Pyrophosphate + CDP-DG(18:0/16:1(9Z)); enzyme: Phosphatidate cytidylyltransferase 2 (CDS2)
4. CDP-DG(18:0/16:1(9Z)) + Glycerol 3-phosphate => PGP(18:0/16:1(9Z)) + Cytidine monophosphate; enzyme: CDP-diacylglycerol--glycerol-3-phosphate 3-phosphatidyltransferase, mitochondrial (PGS1)

## Proteins
Glycerol-3-phosphate dehydrogenase [NAD(+)], cytoplasmic (GPD1, P21695); 1-Acyl-sn-glycerol-3-phosphate acyltransferase epsilon (AGPAT5, Q9NUQ2); Phosphatidate cytidylyltransferase 2 (CDS2, O95674); CDP-diacylglycerol--glycerol-3-phosphate 3-phosphatidyltransferase, mitochondrial (PGS1, Q32NB8); Phosphatidylglycerophosphatase and protein-tyrosine phosphatase 1 (PTPMT1, Q8WUK0); Cardiolipin synthase (CRLS1, Q9UJA2); Glycerol-3-phosphate acyltransferase

## Genes in the diagram
GPAM

## Metabolites
CDP-DG(18:0/16:1(9Z)); CDP-DG(22:6(4Z,7Z,10Z,13Z,16Z,19Z)/18:1(9Z)); Coenzyme A; Cytidine monophosphate; Cytidine triphosphate; Dihydroxyacetone phosphate; Glycerol 3-phosphate; Heptadecanoyl-CoA; Hydrogen Ion; LysoPA(18:0/0:0); NAD; NADH; PA(18:0/16:1(9Z)); Palmitoleyl-CoA; PG(16:0/16:0); PGP(18:0/16:1(9Z)); Phosphate; Pyrophosphate; Water

## References
PMID 16678169, PMID 21173190, PMID 22409430, PMID 18238778, PMID 24549054, PMID 7772607, PMID 14702039, PMID 17974005